Gut microbiome atlas model msp_0823: Exchange and demand reactions
Organism: [Ruminococcus] sp. CAG:724 (metagenomic species pangenome msp_0823)
134 reactions.

Boundary reactions, boundary, both ways: Cl-; Cu2+; Mg; Ca2+; H2O; H2; Fe2+; fe3; L-Alanine; L-Arginine; L-Asparagine; L-Aspartate; L-Cysteine; L-Glutamate; L-Glutamine; L-Histidine; L-Isoleucine; L-Leucine; L-Lysine; L-Methionine; L-Phenylalanine; L-Threonine; L-Tryptophan; L-Tyrosine; L-Valine; Glycine; L-Proline; Mn2+; Co2+; Folate; H+; Zn2+; L-Serine.
Boundary reactions, boundary, enters the system: Sulfate; Phosphate; D-Glucose; Adenosine; AMP; Deoxyadenosine; Deoxycytidine; D-Ribose; Heme; HYXN; Inosine; LACT; Maltose; Niacin; Pyridoxal; Riboflavin; Sucrose; Thymidine; Thyminose; Uracil; Uridine; PAN; D-Fructose; D-Mannose; L-Rhamnose; beta D-Galactose; Starch; Melibiose.
Boundary reactions, boundary, closed by default: NH3; Nitrite; O2; Amylotriose; BIOT; Cytidine; Cytosine; D-Alanine; Deoxyguanosine; Deoxyinosine; Deoxyuridine; D-Serine; Glycerol; GSH; Guanine; Homocysteine; L-Inositol; Ornithine; PPi; XAN; (R)-3-Hydroxybutanoate; 5'-Deoxyadenosine; Citrate; Cys-Gly; Dulcose; Glycolaldehyde; Maltohexaose; Methanol; N-Acetyl-D-glucosamine; PM; Putrescine; Sorbitol; Spermidine; Thiamin; TRHL; Adenine; Nicotinamide; 4-Hydroxybenzoate; D-Glutamate; Nitrate; N-Acetyl-D-mannosamine; Siroheme; Menaquinone 7; 2-Demethylmenaquinone 8; Menaquinone 8; Ubiquinone-8; Neu5Ac; Nicotinamide ribonucleotide; 1,2-Diacyl-sn-glycerol dioctadecanoyl; L-Fucose; Amylose; Melitose; H2O2; NO; Sulfite.
Boundary reactions, boundary, leaves the system: Biomass; Butyrate; D-Lactate; Ethanol; Formate; L-Lactate; Propionate; CO2; Acetate; Succinate; H2S; Acetaldehyde; Choline; Acetoacetate; Formaldehyde; Fumarate; indol; Isovaleric acid.